Lactobacillus lindneri strain TMW 1.1993 (Tjmoutinho/Lactobacillus): Nicotinate and nicotinamide metabolism
Organism: Fructilactobacillus lindneri
8 reactions and 7 genes.
The model file names no subsystems; reactions are grouped by the subsystem or pathway that their identifiers have in BiGG, VMH, KEGG or MetaCyc, so a group may be only a fragment of its pathway.

reaction | equation | compartment | EC | gene rule | PMID
Nicotinamide amidohydrolase | H2O + Nicotinamide => NH3 + Niacin | cytosol | 3.5.1.19, 3.5.1.4 | 53444_._22_._peg_._715 | -
Nicotinate D-ribonucleotide:diphosphate phosphoribosyltransferase | PPi + Nicotinate ribonucleotide <=> PRPP + Niacin | cytosol | 2.4.2.11 | 53444_._22_._peg_._34 | -
Nicotinate-nucleotide:pyrophosphate phosphoribosyltransferase (carboxylating) | H+ + PRPP + Quinolinate => CO2 + PPi + Nicotinate ribonucleotide | cytosol | 2.4.2.19 | 53444_._22_._peg_._742 | -
ATP:nicotinamide-nucleotide adenylyltransferase | ATP + Nicotinate ribonucleotide <=> PPi + Deamido-NAD | cytosol | 2.7.7.1, 2.7.7.18 | 53444_._22_._peg_._1113 or 53444_._22_._peg_._1113 | -
deamido-NAD+:ammonia ligase (AMP-forming) | ATP + NH3 + Deamido-NAD => NAD + PPi + AMP + 2 H+ | cytosol | 6.3.1.5, 6.3.5.1 | 53444_._22_._peg_._33 | -
ATP:N-ribosylnicotinamide 5'-phosphotransferase | ATP + N-Ribosylnicotinamide <=> ADP + H+ + Nicotinamide ribonucleotide | cytosol | 2.7.1.22 | 53444_._22_._peg_._949 | -
ATP:nicotinamide-nucleotide adenylyltransferase | ATP + Nicotinamide ribonucleotide <=> NAD + PPi | cytosol | 2.7.7.1, 2.7.7.18 | 53444_._22_._peg_._1113 | -
ATP:NAD+ 2'-phosphotransferase | ATP + NAD <=> NADP + ADP + H+ | cytosol | 2.7.1.23 | 53444_._22_._peg_._828 | -